Fatty acid biosynthesis in Homo sapiens
Subsystem of blankName (saracardoso/Metabolic_Models), a genome-scale metabolic model of Homo sapiens. It holds 62 reactions and 22 genes.

- H2O + palmitoyl-CoA → CoA + H+ + palmitate in the peroxisome. MAR00709 (EC 3.1.2.2, 3.1.2.22), encoded by ACOT7 or ACOT2 or PPT1 or BAAT or ACOT4 or ACOT1 or ACOT6 or PPT2 or EGFL8. PMID 10092594, 6151837. KEGG R01274; MetaNetX MNXR99131. Closed in the default model.
- dodecanoyl-[ACP] + H2O → [ACP] + H+ + lauric acid in the cytosol. MAR02172 (EC 3.1.2.14, 3.1.2.21), encoded by OLAH or FASN. KEGG R04014; MetaNetX MNXR108591. Closed in the default model.
- [ACP] + acetyl-CoA → acetyl-[ACP] + CoA in the cytosol. MAR02150 (EC 2.3.1.85), encoded by FASN. PMID 11750882, 4452359, 6137188, 7567999, 7834997, 8962082. KEGG R01624; MetaNetX MNXR95376. Closed in the default model.
- [ACP] + malonyl-CoA → CoA + malonyl-[ACP] in the cytosol. MAR02151 (EC 2.3.1.85, 2.3.1.39), encoded by MCAT or FASN. PMID 11750882, 12882974, 4452359, 6137188, 7567999, 7834997, 8962082. KEGG R01626; MetaNetX MNXR101421. Closed in the default model.
- H+ + hexadecanoyl-[ACP] + malonyl-[ACP] → [ACP] + CO2 + 3-Oxostearoyl-ACP in the cytosol. 3-Oxoacyl-Acp Synthase, Mitochondrial Polyunsaturated Fatty Acid Biosynthesis (EC 2.3.1.85), encoded by OXSM. PMID 11750882, 4452359, 6137188, 7567999, 7834997, 8962082. Closed in the default model.
- H+ + NADPH + 3-Oxostearoyl-ACP → NADP+ + 3-Hydroxystearoyl-ACP in the cytosol. Fatty Acid Synthase Polyunsaturated Fatty Acid Biosynthesis (EC 2.3.1.85), encoded by FASN. PMID 11750882, 4452359, 6137188, 7567999, 7834997, 8962082. Closed in the default model.
- 3-Hydroxystearoyl-ACP → H2O + (2E)-Octadecenoyl-ACP in the cytosol. Fatty Acid Synthase Polyunsaturated Fatty Acid Biosynthesis (EC 2.3.1.85), encoded by FASN. PMID 7567999. Closed in the default model.
- H+ + NADPH + (2E)-Octadecenoyl-ACP → NADP+ + Stearoyl-ACP in the cytosol. Fatty Acid Synthase Polyunsaturated Fatty Acid Biosynthesis (EC 2.3.1.85), encoded by FASN. PMID 7567999. Closed in the default model.
- H2O + Stearoyl-ACP → [ACP] + H+ + stearate in the cytosol. Oleoyl-Acp Hydrolase (EC 2.3.1.85), encoded by OLAH. PMID 7567999. Closed in the default model.
- H2O + tetradecanoyl-[ACP] → [ACP] + H+ + myristic acid in the cytosol. MAR02177 (EC 3.1.2.14, 2.3.1.85), encoded by OLAH or FASN. KEGG R08159; MetaNetX MNXR111736. Closed in the default model.
- H2O + hexadecanoyl-[ACP] → [ACP] + H+ + palmitate in the cytosol. MAR02182 (EC 3.1.2.14, 2.3.1.85), encoded by OLAH or FASN. PMID 7567999. KEGG R01706; MetaNetX MNXR107135, MNXR99097. Closed in the default model.
- 3 H+ + malonyl-CoA + 2 NADPH + palmitate → CO2 + CoA + H2O + 2 NADP+ + stearate in the cytosol. Fas180 (EC 2.7.1.91), no gene assigned. PMID 22041191. MetaNetX MNXR99402. Closed in the default model.
- H2O + tridecanoyl-[ACP] → [ACP] + H+ + tridecylic acid in the cytosol. MAR02248 (EC 3.1.2.14, 2.3.1.85), encoded by OLAH or FASN. Closed in the default model.
- H2O + pentadecanoyl-[ACP] → [ACP] + H+ + pentadecylic acid in the cytosol. MAR02253 (EC 3.1.2.14, 2.3.1.85), encoded by OLAH or FASN. Closed in the default model.
- H2O + heptadecanoyl-[ACP] → [ACP] + H+ + margaric acid in the cytosol. MAR02258 (EC 3.1.2.14, 2.3.1.85), encoded by OLAH or FASN. Closed in the default model.
- H+ + linolenoyl-CoA + NADH + O2 → (6Z,9Z,12Z,15Z)-octadecatetraenoyl-CoA + 2 H2O + NAD+ in the cytosol. Fatty Acyl Coenzyme A Desaturase (N-C18:2CoA -> N-C18:3CoA) (EC 1.14.19.1), encoded by FADS2. MetaNetX MNXR97241. Closed in the default model.
- (6Z,9Z,12Z,15Z)-octadecatetraenoyl-CoA + 5 H+ + malonyl-CoA + 4 NADPH + O2 → (8Z,11Z,14Z,17Z)-eicosatetraenoyl-CoA + CO2 + CoA + 3 H2O + 4 NADP+ in the cytosol. Fatty-Acyl Coenzyme A Elongation (N-C20:4CoA) (EC 2.3.1.86), encoded by ELOVL5 or ELOVL4 or ELOVL6 or ELOVL2. PMID 11138005, 15189125. MetaNetX MNXR99220. Closed in the default model.
- (8Z,11Z,14Z,17Z)-eicosatetraenoyl-CoA + H+ + NADH + O2 → (5Z,8Z,11Z,14Z,17Z)-eicosapentaenoyl-CoA + 2 H2O + NAD+ in the cytosol. Fatty Acyl Coenzyme A Desaturase (N-C20:4CoA -> N-C20:5CoA) (EC 1.14.19.1), encoded by FADS1. MetaNetX MNXR97251. Closed in the default model.
- (5Z,8Z,11Z,14Z,17Z)-eicosapentaenoyl-CoA + 5 H+ + malonyl-CoA + 4 NADPH + O2 → (7Z,10Z,13Z,16Z,19Z)-docosapentaenoyl-CoA + CO2 + CoA + 3 H2O + 4 NADP+ in the cytosol. Fatty-Acyl Coenzyme A Elongation (N-C20:5CoA) (EC 2.3.1.86), encoded by ELOVL5 or ELOVL4 or ELOVL6 or ELOVL2. PMID 11138005, 15189125. MetaNetX MNXR99224. Closed in the default model.
- H+ + linoleoyl-CoA + NADH + O2 → gamma-linolenoyl-CoA + 2 H2O + NAD+ in the cytosol. Fatty Acyl Coenzyme A Desaturase (N-C18:2CoA -> N-C18:3CoA) (EC 1.14.99.25), encoded by FADS2 or FADS1. MetaNetX MNXR97249. Closed in the default model.
- gamma-linolenoyl-CoA + 5 H+ + malonyl-CoA + 4 NADPH + O2 → CO2 + CoA + dihomo-gamma-linolenoyl-CoA + 3 H2O + 4 NADP+ in the cytosol. Fatty-Acyl Coenzyme A Elongation (N-C18:3CoA) (EC 2.3.1.86), encoded by ELOVL5 or ELOVL4 or ELOVL6 or ELOVL2. PMID 11138005, 15189125. MetaNetX MNXR99218. Closed in the default model.
- dihomo-gamma-linolenoyl-CoA + H+ + NADH + O2 → arachidonyl-CoA + 2 H2O + NAD+ in the cytosol. Fatty Acyl Coenzyme A Desaturase (N-C20:3CoA -> N-C20:4CoA) (EC 1.14.19.1), encoded by FADS1. MetaNetX MNXR97250. Closed in the default model.
- arachidonyl-CoA + 5 H+ + malonyl-CoA + 4 NADPH + O2 → (7Z,10Z,13Z,16Z)-docosatetraenoyl-CoA + CO2 + CoA + 3 H2O + 4 NADP+ in the cytosol. Fatty-Acyl Coenzyme A Elongation (N-C20:4CoA) (EC 2.3.1.86), encoded by ELOVL5 or ELOVL4 or ELOVL6 or ELOVL2. PMID 11138005, 15189125. MetaNetX MNXR99222. Closed in the default model.
- H+ + NADH + O2 + (7Z,10Z,13Z,16Z)-docosatetraenoyl-CoA → (4Z,7Z,10Z,13Z,16Z)-docosapentaenoyl-CoA + 2 H2O + NAD+ in the peroxisome. Fatty Acyl Coenzyme A Desaturase (N-C22:4CoA -> N-C22:5CoA) (EC 1.14.19.1), no gene assigned. MetaNetX MNXR97252.
- H+ + NADH + O2 + (7Z,10Z,13Z,16Z,19Z)-docosapentaenoyl-CoA → (4Z,7Z,10Z,13Z,16Z,19Z)-docosahexaenoyl-CoA + 2 H2O + NAD+ in the peroxisome. Fatty Acyl Coenzyme A Desaturase (N-C22:5CoA -> N-C22:6CoA) (EC 1.14.19.1), no gene assigned. MetaNetX MNXR97253.
- acetyl-CoA + 9 H+ + 3 malonyl-CoA + 6 NADPH → 3 CO2 + 3 CoA + 3 H2O + 6 NADP+ + octanoyl-CoA in the cytosol. Fatty Acyl Coenzyme A Synthase (N-C8:0CoA), Lumped Reaction (EC 2.3.1.86), encoded by FASN. PMID 11756679, 15507492, 2669958. MetaNetX MNXR99415. Closed in the default model.
- 3 H+ + malonyl-CoA + 2 NADPH + octanoyl-CoA → CO2 + CoA + decanoyl-CoA + H2O + 2 NADP+ in the cytosol. Fatty Acyl Coenzyme A Synthase (N-C10:0CoA) (EC 2.3.1.86), no gene assigned. PMID 11756679, 15507492, 2669958. MetaNetX MNXR99385. Closed in the default model.
- decanoyl-CoA + 3 H+ + malonyl-CoA + 2 NADPH → CO2 + CoA + H2O + lauroyl-CoA + 2 NADP+ in the cytosol. Fatty-Acyl Coenzyme A Synthase (N-C12:0CoA) (EC 2.3.1.86), no gene assigned. PMID 11756679, 15507492. MetaNetX MNXR99389.
- 3 H+ + lauroyl-CoA + malonyl-CoA + 2 NADPH → CO2 + CoA + H2O + myristoyl-CoA + 2 NADP+ in the cytosol. Fatty-Acyl Coenzyme A Synthase (N-C14:0CoA) (EC 2.3.1.86), no gene assigned. PMID 11756679, 15507492, 2669958. MetaNetX MNXR99393.
- 3 H+ + malonyl-CoA + myristoyl-CoA + 2 NADPH → CO2 + CoA + H2O + 2 NADP+ + palmitoyl-CoA in the cytosol. Fatty-Acyl Coenzyme A Synthase (N-C16:0CoA) (EC 2.3.1.86), no gene assigned. PMID 11756679, 15507492, 2669958. MetaNetX MNXR99399. Closed in the default model.
- H+ + NADH + O2 + palmitoyl-CoA → 2 H2O + NAD+ + palmitoleoyl-CoA in the cytosol. Palmitoyl Coenzyme A Desaturase (N-C16:0CoA -> N-C16:1CoA) (EC 1.14.19.1), encoded by SCD. PMID 14967823. MetaNetX MNXR97239.
- H+ + malonyl-CoA + palmitoleoyl-CoA → CO2 + CoA + 3-Oxo-Cis-9-Octadecenoyl Coenzyme A in the cytosol. RE3241C (EC 2.3.1.16), encoded by ELOVL5 or ELOVL4 or ELOVL6 or ELOVL2. PMID 10970790. MetaNetX MNXR103846. Closed in the default model.
- H+ + NADPH + 3-Oxo-Cis-9-Octadecenoyl Coenzyme A → NADP+ + 3(S)-Hydroxy-Cis-9-Octadecenoyl Coenzyme A in the cytosol. RE3242C (EC 2.3.1.16), no gene assigned. PMID 10970790. MetaNetX MNXR103847. Closed in the default model.
- 3(S)-Hydroxy-Cis-9-Octadecenoyl Coenzyme A → H2O + Trans,Cis-2,9-Octadecadienoyl Coenzyme A in the cytosol. RE3243C (EC 4.2.1.17), no gene assigned. PMID 10970790, 11567032, 2114179. MetaNetX MNXR103848. Closed in the default model.
- H+ + NADPH + Trans,Cis-2,9-Octadecadienoyl Coenzyme A → NADP+ + oleoyl-CoA in the cytosol. RE3244C (EC 5.1.99.4), no gene assigned. PMID 10970790. MetaNetX MNXR103849. Closed in the default model.
- H+ + NADH + O2 + oleoyl-CoA → (6Z,9Z)-octadecadienoyl-CoA + 2 H2O + NAD+ in the cytosol. Fatty Acyl Coenzyme A Desaturase (N-C18:1CoA -> N-C18:2CoA) (EC 1.14.99.25), encoded by FADS2. MetaNetX MNXR97246. Closed in the default model.
- 3 H+ + malonyl-CoA + 2 NADPH + palmitoyl-CoA → CO2 + CoA + H2O + 2 NADP+ + stearoyl-CoA in the cytosol. Fatty-Acyl Coenzyme A Synthase (N-C18:0CoA) (EC 2.3.1.86), no gene assigned. PMID 11756679, 15507492, 2669958. MetaNetX MNXR99405. Closed in the default model.
- H+ + NADH + O2 + stearoyl-CoA → 2 H2O + NAD+ + oleoyl-CoA in the cytosol. Stearoyl Coenzyme A Desaturase (N-C18:0CoA -> N-C18:1CoA) (EC 1.14.19.1), encoded by SCD. PMID 14967823. MetaNetX MNXR97243. Closed in the default model.
- H+ + NADH + O2 + stearoyl-CoA → 2 H2O + NAD+ + 11-Octadecenoyl Coenzyme A in the cytosol. Stearoyl Coenzyme A Desaturase (N-C18:0CoA -> N-C18:1CoA) (EC 1.14.19.1), encoded by SCD. PMID 14967823. MetaNetX MNXR97244.
- H+ + NADH + O2 + 11-Octadecenoyl Coenzyme A → (6Z,9Z)-octadecadienoyl-CoA + 2 H2O + NAD+ in the cytosol. Fatty Acyl Coenzyme A Desaturase (N-C18:1CoA -> N-C18:2CoA) (EC 1.14.19.1), encoded by FADS2. MetaNetX MNXR97247.
- H+ + NADH + O2 + stearoyl-CoA → (2E)-octadecenoyl-CoA + 2 H2O + NAD+ in the cytosol. Stearoyl Coenzyme A Desaturase (N-C18:0CoA -> N-C18:1CoA) (EC 1.14.19.1), encoded by SCD. PMID 14967823. MetaNetX MNXR97245. Closed in the default model.
- (2E)-octadecenoyl-CoA + H+ + NADH + O2 → (6Z,9Z)-octadecadienoyl-CoA + 2 H2O + NAD+ in the cytosol. Fatty Acyl Coenzyme A Desaturase (N-C18:1CoA -> N-C18:2CoA) (EC 1.14.99.25), encoded by FADS2. MetaNetX MNXR97248. Closed in the default model.
- H+ + myristoyl-CoA + NADH + O2 → 2 H2O + NAD+ + Tetradecenoyl Coenzyme A (N-C14:1) in the cytosol. Desaturation of Myristic Acid to 9-Tetradecenoic Acid (EC 1.14.19.1), encoded by FADS2. Closed in the default model.
- acetyl-CoA + 20 H+ + 7 malonyl-CoA + 14 NADPH → 7 CO2 + 8 CoA + 6 H2O + 14 NADP+ + palmitate in the cytosol. B-Ketoacyl Synthetase (Palmitate, N-C16:0) (EC 2.3.1.85), no gene assigned. PMID 11756679, 15507492, 2669958. MetaNetX MNXR100924. Closed in the default model.
- HMA + NADP+ → 3-oxotetradecanoyl-[ACP] + H+ + NADPH in the cytosol. (3R)-3-Hydroxytetradecanoyl-[Acyl-Carrier-Protein]:NADP+ Oxidoreductase Fatty Acid Biosynthesis (EC 2.3.1.85), encoded by FASN. PMID 11750882, 4452359, 6137188, 7567999, 7834997, 8962082. Closed in the default model.
- H+ + malonyl-CoA + eicosanoyl-CoA → CO2 + CoA + 3-oxodocosanoyl-CoA in the extracellular. RE0569E, encoded by LOXL2. PMID 10479480. Rhea 35328, 35327; MetaNetX MNXR103454. Closed in the default model.
- H+ + malonyl-CoA + palmitoleoyl-CoA → CO2 + CoA + 3-Oxo-Cis-9-Octadecenoyl Coenzyme A in the endoplasmic reticulum. RE3241R (EC 2.3.1.16), encoded by ELOVL5 or ELOVL1 or ELOVL6 or ELOVL2. PMID 10970790. MetaNetX MNXR103846.
- H+ + NADPH + 3-Oxo-Cis-9-Octadecenoyl Coenzyme A ⇌ NADP+ + 3(S)-Hydroxy-Cis-9-Octadecenoyl Coenzyme A in the endoplasmic reticulum. RE3242R (EC 4.2.1.17), encoded by ELOVL1. PMID 10970790. MetaNetX MNXR103847.
- 3(S)-Hydroxy-Cis-9-Octadecenoyl Coenzyme A ⇌ H2O + Trans,Cis-2,9-Octadecadienoyl Coenzyme A in the endoplasmic reticulum. RE3243R (EC 4.2.1.17), encoded by ELOVL1. PMID 10970790, 11567032, 2114179. MetaNetX MNXR103848.
- H+ + NADPH + Trans,Cis-2,9-Octadecadienoyl Coenzyme A ⇌ NADP+ + oleoyl-CoA in the endoplasmic reticulum. RE3244R, encoded by ELOVL1. PMID 10970790. MetaNetX MNXR103849.
- H+ + malonyl-CoA + oleoyl-CoA → CO2 + CoA + 3-oxo-11-cis-eicosenoyl-CoA in the endoplasmic reticulum. RE3224R, encoded by ELOVL5 or ELOVL1 or ELOVL6 or ELOVL2. PMID 10970790. MetaNetX MNXR103830.
- H+ + NADPH + 3-oxo-11-cis-eicosenoyl-CoA ⇌ NADP+ + 3(S)-hydroxy-11-cis-eicosenoyl-CoA in the endoplasmic reticulum. RE3227R, encoded by ELOVL1. PMID 10970790. MetaNetX MNXR103833.
- 3(S)-hydroxy-11-cis-eicosenoyl-CoA ⇌ H2O + trans,cis-2,11-eicosadienoyl-CoA in the endoplasmic reticulum. RE3228R, encoded by ELOVL1. PMID 10970790. MetaNetX MNXR103834.
- H+ + NADPH + trans,cis-2,11-eicosadienoyl-CoA ⇌ (11Z)-eicosenoyl-CoA + NADP+ in the endoplasmic reticulum. RE3229R, encoded by ELOVL1. PMID 10970790. MetaNetX MNXR103835.
- (11Z)-eicosenoyl-CoA + H+ + malonyl-CoA → CO2 + CoA + 3-oxo-13cis-docosenoyl-CoA in the endoplasmic reticulum. RE3225R, encoded by ELOVL5 or ELOVL1 or ELOVL6 or ELOVL2. PMID 10970790. MetaNetX MNXR103831.
- H+ + NADPH + 3-oxo-13cis-docosenoyl-CoA ⇌ NADP+ + 3(S)-hydroxy-13-cis-docosenoyl-CoA in the endoplasmic reticulum. RE3230R, encoded by ELOVL1. PMID 10970790. MetaNetX MNXR103836.
- 3(S)-hydroxy-13-cis-docosenoyl-CoA ⇌ H2O + trans,cis-2,13-docosadienoyl-CoA in the endoplasmic reticulum. RE3231R, encoded by ELOVL1. PMID 10970790. MetaNetX MNXR103837.
- H+ + NADPH + trans,cis-2,13-docosadienoyl-CoA ⇌ (13Z)-docosenoyl-CoA + NADP+ in the endoplasmic reticulum. RE3232R, encoded by ELOVL1. PMID 10970790. MetaNetX MNXR103838.
- (13Z)-docosenoyl-CoA + H+ + malonyl-CoA → CO2 + CoA + 3-oxo-cis-15-tetracosaenoyl-CoA in the endoplasmic reticulum. RE3226R, encoded by ELOVL5 or ELOVL1 or ELOVL6 or ELOVL2. PMID 10970790. MetaNetX MNXR103832.
- H+ + NADPH + 3-oxo-cis-15-tetracosaenoyl-CoA ⇌ NADP+ + 3(S)-hydroxy-cis-15-tetracosaenoyl-CoA in the endoplasmic reticulum. RE3234R (EC 1.1.1.35), encoded by ELOVL1. PMID 10970790. MetaNetX MNXR103840.
- 3(S)-hydroxy-cis-15-tetracosaenoyl-CoA ⇌ H2O + trans,cis-2,15-tetracosadienoyl-CoA in the endoplasmic reticulum. RE3235R (EC 1.1.1.35), encoded by ELOVL1. PMID 10970790. MetaNetX MNXR103841.
- H+ + NADPH + trans,cis-2,15-tetracosadienoyl-CoA ⇌ (15Z)-tetracosenoyl-CoA + NADP+ in the endoplasmic reticulum. RE3236R, encoded by ELOVL1. PMID 10970790. MetaNetX MNXR103842.